MDMAMB_231 (SysBioChalmers/EnzymeConstrained_humanModels): Beta oxidation of unsaturated fatty acids (n-9) (mitochondrial)
Organism: Homo sapiens
21 reactions and 13 genes.

1. Medium-Chain Acyl Coenzyme A Dehydrogenase (HMR_3218), EC 1.3.8.7, 1.3.8.8, 1.3.8.9, 1.3.99.-
   (13Z)-docosenoyl-CoA + FAD → FADH2 + trans,cis-2,13-docosadienoyl-CoA  (mitochondria)
   Genes: ACADVL or ACADM or ACAD9

2. Enoyl Coenzyme A Hydratase (HMR_3219), EC 4.2.1.17
   H2O + trans,cis-2,13-docosadienoyl-CoA → 3(S)-hydroxy-13-cis-docosenoyl-CoA  (mitochondria)
   Genes: HADHA and EHHADH and ECHS1

3. 3-Hydroxyacyl Coenzyme A Dehydrogenase (HMR_3220), EC 1.1.1.35, 1.1.1.211
   3(S)-hydroxy-13-cis-docosenoyl-CoA + NAD+ → 3-oxo-13cis-docosenoyl-CoA + H+ + NADH  (mitochondria)
   Genes: HSD17B10 and HADHA and HADH

4. Acetyl Coenzyme A C-Acyltransferase (HMR_3221), EC 2.3.1.16, 1.1.1.211
   3-oxo-13cis-docosenoyl-CoA + CoA → (11Z)-eicosenoyl-CoA + acetyl-CoA  (mitochondria)
   Genes: HADHA and HADHB and ACAA2

5. Medium-Chain Acyl Coenzyme A Dehydrogenase (HMR_3222), EC 1.3.8.7, 1.3.8.8, 1.3.8.9, 1.3.99.-
   (11Z)-eicosenoyl-CoA + FAD → FADH2 + trans,cis-2,11-eicosadienoyl-CoA  (mitochondria)
   Genes: ACADVL or ACADM or ACAD9

6. Enoyl Coenzyme A Hydratase (HMR_3223), EC 4.2.1.17
   H2O + trans,cis-2,11-eicosadienoyl-CoA → 3(S)-hydroxy-11-cis-eicosenoyl-CoA  (mitochondria)
   Genes: HADHA and EHHADH and ECHS1

7. 3-Hydroxyacyl Coenzyme A Dehydrogenase (HMR_3224), EC 1.1.1.35, 1.1.1.211
   3(S)-hydroxy-11-cis-eicosenoyl-CoA + NAD+ → 3-oxo-11-cis-eicosenoyl-CoA + H+ + NADH  (mitochondria)
   Genes: HSD17B10 and HADHA and HADH

8. Acetyl Coenzyme A C-Acyltransferase (HMR_3225), EC 2.3.1.16, 1.1.1.211
   3-oxo-11-cis-eicosenoyl-CoA + CoA → acetyl-CoA + oleoyl-CoA  (mitochondria)
   Genes: HADHA and HADHB and ACAA2

9. HMR_3226, EC 1.3.8.7, 1.3.8.8, 1.3.8.9, 1.3.99.-
   FAD + oleoyl-CoA → FADH2 + trans,cis-octadeca-2,9-dienoyl-CoA  (mitochondria)
   Genes: ACADVL or ACADM or ACAD9

10. HMR_3227, EC 4.2.1.17
   H2O + trans,cis-octadeca-2,9-dienoyl-CoA → (S)-3-hydroxyoleyleoyl-CoA  (mitochondria)
   Genes: HADHA and EHHADH and ECHS1

11. HMR_3228, EC 1.1.1.35, 1.1.1.211
   (S)-3-hydroxyoleyleoyl-CoA + NAD+ → 3-oxooleoyl-CoA + H+ + NADH  (mitochondria)
   Genes: HSD17B10 and HADHA and HADH

12. Acetyl Coenzyme A C-Acyltransferase (HMR_3229), EC 2.3.1.16, 1.1.1.211
   3-oxooleoyl-CoA + CoA → 7-hexadecenoyl-CoA + acetyl-CoA  (mitochondria)
   Genes: HADHA and HADHB and ACAA2

13. Medium-Chain Acyl Coenzyme A Dehydrogenase (HMR_3230), EC 1.3.8.7, 1.3.8.8, 1.3.8.9, 1.3.99.-
   7-hexadecenoyl-CoA + FAD → FADH2 + trans,cis-hexadeca-2,7-dienoyl-CoA  (mitochondria)
   Genes: ACADVL or ACADM or ACAD9
   Evidence: PMID 1047780, 8973539, 11135616

14. Enoyl Coenzyme A Hydratase (HMR_3231), EC 4.2.1.17
   H2O + trans,cis-hexadeca-2,7-dienoyl-CoA → (S)-3-hydroxy-7-hexadecenoyl-CoA  (mitochondria)
   Genes: HADHA and EHHADH and ECHS1
   Evidence: PMID 9920399, 10407780, 9568246, 7923814

15. 3-Hydroxyacyl Coenzyme A Dehydrogenase (HMR_3232), EC 1.1.1.35, 1.1.1.211
   (S)-3-hydroxy-7-hexadecenoyl-CoA + NAD+ → 3-oxo-7-hexadecenoyl-CoA + H+ + NADH  (mitochondria)
   Genes: HSD17B10 and HADHA and HADH
   Evidence: PMID 7923814, 8319713, 11427448, 9920399

16. Acetyl Coenzyme A C-Acyltransferase (HMR_3233), EC 2.3.1.16, 1.1.1.211
   3-oxo-7-hexadecenoyl-CoA + CoA → 5-tetradecenoyl-CoA + acetyl-CoA  (mitochondria)
   Genes: HADHA and HADHB and ACAA2
   Evidence: PMID 7923814, 9920399, 9568246

17. Medium-Chain Acyl Coenzyme A Dehydrogenase (HMR_3234), EC 1.3.8.7, 1.3.8.8, 1.3.8.9, 1.3.99.-
   5-tetradecenoyl-CoA + FAD → FADH2 + trans,cis-myristo-2,5-dienoyl-CoA  (mitochondria)
   Genes: ACADVL or ACADM or ACAD9
   Evidence: PMID 1047780, 8973539, 11135616

18. Enoyl Coenzyme A Hydratase (HMR_3235), EC 4.2.1.17
   H2O + trans,cis-myristo-2,5-dienoyl-CoA → cis-(3S)-hydroxytetradec-5-enoyl-CoA  (mitochondria)
   Genes: HADHA and EHHADH and ECHS1
   Evidence: PMID 9568246, 7923814, 9920399, 10407780

19. 3-Hydroxyacyl Coenzyme A Dehydrogenase (HMR_3236), EC 1.1.1.35, 1.1.1.211
   cis-(3S)-hydroxytetradec-5-enoyl-CoA + NAD+ → 3-oxomyrist-5-enoyl-CoA + H+ + NADH  (mitochondria)
   Genes: HSD17B10 and HADHA and HADH
   Evidence: PMID 8319713, 11427448, 9920399, 7923814

20. Acetyl Coenzyme A C-Acyltransferase (HMR_3237), EC 2.3.1.16, 1.1.1.211
   3-oxomyrist-5-enoyl-CoA + CoA → (3Z)-dodecenoyl-CoA + acetyl-CoA  (mitochondria)
   Genes: HADHA and HADHB and ACAA2
   Evidence: PMID 9920399, 9568246, 7923814

21. HMR_3239, EC 5.3.3.8, 5.3.3.-
   (2E)-dodecenoyl-CoA ⇌ (3Z)-dodecenoyl-CoA  (mitochondria)
   Genes: ECH1 or ECI1 or ECI2
   Evidence: PMID 8486162